Phenylalanine, tyrosine and tryptophan biosynthesis in Firmicutes bacterium CAG:791
Subsystem of 1262993.0 (lanl/friendlyNets), a genome-scale metabolic model of Firmicutes bacterium CAG:791. It holds 18 reactions and 17 genes.
The model file names no subsystems; reactions are grouped by the subsystem or pathway that their identifiers have in BiGG, VMH, KEGG or MetaCyc, so a group may be only a fragment of its pathway.

1. ATP:shikimate 3-phosphotransferase (rxn01739_c0), EC 2.7.1.71
   Shikimate + ATP -> 3-phosphoshikimate + ADP + H+  (cytosol)
   Genes: CCX64989.1 or CCX65798.1

2. Phosphoenolpyruvate:3-phosphoshikimate 5-O-(1-carboxyvinyl)-transferase (rxn02476_c0), EC 2.5.1.19
   Phosphoenolpyruvate + 3-phosphoshikimate <-> Phosphate + 5-O--1-Carboxyvinyl-3-phosphoshikimate  (cytosol)
   Genes: CCX66579.1

3. 5-O-(1-Carboxyvinyl)-3-phosphoshikimate phosphate-lyase (chorismate-forming) (rxn01255_c0), EC 4.2.3.5
   5-O--1-Carboxyvinyl-3-phosphoshikimate -> Phosphate + Chorismate  (cytosol)
   Genes: CCX63496.1

4. Chorismate pyruvate-lyase (amino-accepting) (rxn00727_c0), EC 4.1.3.27
   Chorismate + L-Glutamine -> Anthranilate + Pyruvate + L-Glutamate + H+  (cytosol)
   Genes: CCX64545.1 and CCX64550.1

5. N-(5-Phospho-D-ribosyl)anthranilate:pyrophosphate phosphoribosyl-transferase (rxn00791_c0), EC 2.4.2.18
   Anthranilate + PRPP -> PPi + H+ + N-5-phosphoribosyl-anthranilate  (cytosol)
   Genes: CCX64551.1

6. N-(5-Phospho-beta-D-ribosyl)anthranilate ketol-isomerase (rxn02508_c0), EC 5.3.1.24
   N-5-phosphoribosyl-anthranilate <-> 1-(2-carboxyphenylamino)-1-deoxyribulose 5-phosphate  (cytosol)
   Genes: CCX64555.1

7. 1-(2-Carboxyphenylamino)-1-deoxy-D-ribulose-5-phosphate carboxy-lyase(cyclizing) (rxn02507_c0), EC 4.1.1.48
   H+ + 1-(2-carboxyphenylamino)-1-deoxyribulose 5-phosphate -> H2O + CO2 + Indoleglycerol phosphate  (cytosol)
   Genes: CCX64554.1

8. (1S,2R)-1-C-(indol-3-yl)glycerol 3-phosphate D-glyceraldehyde-3-phosphate-lyase (rxn01682_c0), EC 4.1.2.8, 4.2.1.20
   Indoleglycerol phosphate <-> Glyceraldehyde3-phosphate + indol  (cytosol)
   Genes: CCX64562.1 and CCX64563.1

9. L-serine hydro-lyase (adding indole; L-tryptophan-forming) (rxn00474_c0), EC 4.2.1.122, 4.2.1.20
   L-Serine + indol -> L-Tryptophan + H2O  (cytosol)
   Genes: CCX64562.1 and CCX64563.1

10. Chorismate pyruvatemutase (rxn01256_c0), EC 5.4.99.5
   Chorismate -> Prephenate  (cytosol)
   Genes: CCX66520.1 or CCX66520.1

11. Prephenate:NAD+ oxidoreductase(decarboxylating) (rxn01268_c0), EC 1.3.1.12
   Prephenate + NAD -> p-hydroxyphenylpyruvate + NADH + CO2  (cytosol)
   Genes: CCX66578.1 or CCX66579.1

12. Prephenate:NADP+ oxidoreductase(decarboxylating) (rxn01269_c0), EC 1.3.1.13
   NADP + Prephenate -> NADPH + CO2 + p-hydroxyphenylpyruvate  (cytosol)
   Genes: CCX66578.1

13. prephenate hydro-lyase (decarboxylating; phenylpyruvate-forming) (rxn01000_c0), EC 4.2.1.51, 4.2.1.91
   H+ + Prephenate -> Phenylpyruvate + H2O + CO2  (cytosol)
   Genes: CCX66520.1 or CCX66520.1

14. chorismate pyruvate-lyase (amino-accepting; anthranilate-forming) (rxn00726_c0), EC 4.1.3.27
   NH3 + Chorismate -> H2O + Pyruvate + H+ + Anthranilate  (cytosol)
   Genes: CCX64545.1 and CCX64550.1

15. Shikimate:NADP+ 3-oxidoreductase (rxn01740_c0), EC 1.1.1.25, 1.1.1.282
   NADP + Shikimate <-> 3-Dehydroshikimate + NADPH + H+  (cytosol)
   Genes: CCX64978.1

16. Phosphoenolpyruvate:D-erythrose-4-phosphate C-(1-carboxyvinyl)transferase (phosphate hydrolysing, 2-carboxy-2-oxoethyl-forming) (rxn01332_c0), EC 2.5.1.54, 4.1.2.15
   H2O + Phosphoenolpyruvate + D-Erythrose4-phosphate -> Phosphate + DAHP  (cytosol)
   Genes: CCX65197.1

17. 2-Dehydro-3-deoxy-D-arabino-heptonate 7-phosphate phosphate-lyase (cyclyzing) (rxn02212_c0), EC 4.2.3.4
   DAHP -> 5-Dehydroquinate + Phosphate  (cytosol)
   Genes: CCX63453.1

18. 3-Dehydroquinate hydro-lyase (rxn02213_c0), EC 4.2.1.10
   5-Dehydroquinate -> H2O + 3-Dehydroshikimate  (cytosol)
   Genes: CCX64990.1